A KEGG organism pathway
Organism: Halanaeroarchaeum sulfurireducens M27-SA2 (Prokaryotes > Archaea > Methanobacteriota > Halanaeroarchaeum) (part 2 of 2)
Genes are placed on KEGG's reference pathway by orthology. The organism may not use every step.

Further reactions:
  Geranylgeranyl diphosphate <=> Prephytoene diphosphate. 2 Geranylgeranyl diphosphate <=> Diphosphate + Prephytoene diphosphate (R02065, EC 2.5.1.32). Catalysed by 15-cis-phytoene synthase: crtB (HLASA_0241).
  Prephytoene diphosphate <=> 15-cis-Phytoene. Prephytoene diphosphate <=> Diphosphate + 15-cis-Phytoene (R04218, EC 2.5.1.32). Catalysed by 15-cis-phytoene synthase: crtB.
  D-Ribulose 1,5-bisphosphate <=> 2-Phosphoglycolate + 3-Phospho-D-glycerate. D-Ribulose 1,5-bisphosphate + Oxygen <=> 3-Phospho-D-glycerate + 2-Phosphoglycolate (R03140, EC 4.1.1.39). Catalysed by ribulose-bisphosphate carboxylase large chain: rbcL (HLASA_1207).
  2-Phosphoglycolate <=> Glycolate. 2-Phosphoglycolate + H2O <=> Glycolate + Orthophosphate (R01334, EC 3.1.3.18). Catalysed by phosphoglycolate phosphatase: HLASA_1832; phosphoglycolate phosphatase: HLASA_1181.
  Glyoxylate + L-Glutamate <=> 2-Oxoglutarate + Glycine. Glycine + 2-Oxoglutarate <=> Glyoxylate + L-Glutamate (R00372, EC 2.6.1.44). Catalysed by alanine-glyoxylate transaminase / serine-glyoxylate transaminase / serine-pyruvate transaminase: HLASA_1658.
  Glycine <=> L-Serine. 5,10-Methylenetetrahydrofolate + Glycine + H2O <=> Tetrahydrofolate + L-Serine (R00945, EC 2.1.2.1). Catalysed by glycine hydroxymethyltransferase: glyA (HLASA_1378).
  L-Serine + Glyoxylate <=> Hydroxypyruvate + Glycine (R00588, EC 2.6.1.45). Catalysed by alanine-glyoxylate transaminase / serine-glyoxylate transaminase / serine-pyruvate transaminase: HLASA_1658.
  Glycine <=> Ammonia. Glycine + Tetrahydrofolate + NAD+ <=> 5,10-Methylenetetrahydrofolate + Ammonia + CO2 + NADH + H+ (R01221, EC 1.4.1.27). Catalysed by glycine cleavage system P protein (glycine dehydrogenase) subunit 1: gcvP1 (HLASA_1695); glycine cleavage system P protein (glycine dehydrogenase) subunit 2: gcvP2 (HLASA_1694); dihydrolipoyl dehydrogenase: lpdA2 (HLASA_2067); glycine cleavage system T protein (aminomethyltransferase): gcvT (HLASA_1697); glycine cleavage system H protein: gcvH (HLASA_1696).
  4-Hydroxy-3-polyprenylbenzoate <=> 2-Polyprenylphenol. 2-Polyprenylphenol + CO2 <=> 4-Hydroxy-3-polyprenylbenzoate (R04985, EC 4.1.1.98). Catalysed by flavin prenyltransferase: ubiX.
  D-Mannose 6-phosphate <=> D-Mannose 1-phosphate (R01818, EC 5.4.2.8). Catalysed by phosphomannomutase / phosphoglucomutase: pmu1 (HLASA_0143).
  Indoleglycerol phosphate <=> Indole. Indoleglycerol phosphate <=> Indole + D-Glyceraldehyde 3-phosphate (R02340, EC 4.2.1.20). Catalysed by tryptophan synthase alpha chain: trpA; tryptophan synthase beta chain: trpB1, trpB2.
  L-Methionine <=> S-Adenosyl-L-methionine. Orthophosphate + Diphosphate + S-Adenosyl-L-methionine <=> ATP + L-Methionine + H2O (R00177, EC 2.5.1.6). Catalysed by S-adenosylmethionine synthetase: metK (HLASA_1028), mat (HLASA_1573).
  Fe-coproporphyrin III <=> Heme. Fe-coproporphyrin III + 2 S-Adenosyl-L-methionine <=> Heme + 2 CO2 + 2 5'-Deoxyadenosine + 2 L-Methionine (R12002, EC 1.3.98.6). Catalysed by AdoMet-dependent heme synthase: HLASA_0169.
  Fe-coproporphyrin III <=> Heme. Fe-coproporphyrin III + 2 Hydrogen peroxide <=> Heme + 2 CO2 + 4 H2O (R11522, EC 1.3.98.5). Catalysed by hydrogen peroxide-dependent heme synthase: HLASA_1955.
  L-Arogenate <=> L-Phenylalanine. L-Arogenate <=> L-Phenylalanine + H2O + CO2 (R00691, EC 4.2.1.51). Catalysed by prephenate dehydratase: pheA.
  trans,trans-Farnesyl diphosphate <=> di-trans,poly-cis-Undecaprenyl diphosphate. trans,trans-Farnesyl diphosphate + 8 Isopentenyl diphosphate <=> di-trans,poly-cis-Undecaprenyl diphosphate + 8 Diphosphate (R06447, EC 2.5.1.31). Catalysed by undecaprenyl diphosphate synthase: uppS2 (HLASA_1837).
  Farnesylcysteine <=> 2-trans,6-trans-Farnesal. Farnesylcysteine + Oxygen + H2O <=> 2-trans,6-trans-Farnesal + L-Cysteine + Hydrogen peroxide (R09562, EC 1.8.3.5, 1.8.3.6). Catalysed by prenylcysteine oxidase / farnesylcysteine lyase: HLASA_1140.
  Acetyl-CoA <=> Malonyl-CoA. ATP + Acetyl-CoA + HCO3- <=> ADP + Orthophosphate + Malonyl-CoA (R00742, EC 6.4.1.2). Catalysed by acetyl-CoA/propionyl-CoA/long-chain acyl-CoA carboxylase, biotin carboxylase, biotin carboxyl carrier protein: accC (HLASA_1683); acetyl-CoA/propionyl-CoA carboxylase carboxyl transferase subunit: accD (HLASA_1685).
  Acetate <=> Acetyl-CoA. ATP + Acetate + CoA <=> AMP + Diphosphate + Acetyl-CoA (R00235, EC 6.2.1.1). Catalysed by acetyl-CoA synthetase: acs1 (HLASA_0397), acs2 (HLASA_0399).
  Malonyl-CoA <=> Dodecanoyl-[acyl-carrier protein]. Malonyl-CoA + Acetyl-CoA <=> Dodecanoyl-[acyl-carrier protein] (R11671). Catalysed by 3-oxoacyl-[acyl-carrier protein] reductase: fabG1 (HLASA_0375), fabG2 (HLASA_1015), fabG3 (HLASA_1545), HLASA_2121.
  L-Aspartate <=> Oxaloacetate. L-Aspartate + 2-Oxoglutarate <=> Oxaloacetate + L-Glutamate (R00355, EC 2.6.1.1). Catalysed by aspartate aminotransferase: aspC3, aspC4.
  Glycerone phosphate <=> sn-Glycerol 1-phosphate. sn-Glycerol 1-phosphate + NAD+ <=> Glycerone phosphate + NADH + H+ (R05679, EC 1.1.1.261). Catalysed by glycerol-1-phosphate dehydrogenase [NAD(P)+]: egsA (HLASA_0697).
  sn-Glycerol 1-phosphate <=> 3-(O-Geranylgeranyl)-sn-glycerol 1-phosphate. Geranylgeranyl diphosphate + sn-Glycerol 1-phosphate <=> Diphosphate + 3-(O-Geranylgeranyl)-sn-glycerol 1-phosphate (R04158, EC 2.5.1.41). Catalysed by phosphoglycerol geranylgeranyltransferase: HLASA_0579.
  3-(O-Geranylgeranyl)-sn-glycerol 1-phosphate <=> 2,3-Bis-(O-geranylgeranyl)-sn-glycerol 1-phosphate. Geranylgeranyl diphosphate + 3-(O-Geranylgeranyl)-sn-glycerol 1-phosphate <=> Diphosphate + 2,3-Bis-(O-geranylgeranyl)-sn-glycerol 1-phosphate (R04520, EC 2.5.1.42). Catalysed by geranylgeranylglycerol-phosphate geranylgeranyltransferase: HLASA_1066.
  2,3-Bis-(O-geranylgeranyl)-sn-glycerol 1-phosphate <=> CDP-2,3-bis-(O-geranylgeranyl)-sn-glycerol. CTP + 2,3-Bis-(O-geranylgeranyl)-sn-glycerol 1-phosphate <=> Diphosphate + CDP-2,3-bis-(O-geranylgeranyl)-sn-glycerol (R08966, EC 2.7.7.67). Catalysed by CDP-2,3-bis-(O-geranylgeranyl)-sn-glycerol synthase: HLASA_0224.
  CDP-2,3-bis-(O-geranylgeranyl)-sn-glycerol <=> 2,3-Bis-(O-geranylgeranyl)-sn-glycero-1-phospho-L-serine. CDP-2,3-bis-(O-geranylgeranyl)-sn-glycerol + L-Serine <=> CMP + 2,3-Bis-(O-geranylgeranyl)-sn-glycero-1-phospho-L-serine (R10255, EC 2.7.8.38). Catalysed by archaetidylserine synthase: pssA (HLASA_1147).
  2,3-Bis-(O-geranylgeranyl)-sn-glycerol 1-phosphate <=> 2,3-Bis-(O-phytanyl)-sn-glycerol 1-phosphate. 2,3-Bis-(O-phytanyl)-sn-glycerol 1-phosphate + 8 NAD+ <=> 2,3-Bis-(O-geranylgeranyl)-sn-glycerol 1-phosphate + 8 NADH + 8 H+ (R10325, EC 1.3.1.101). Catalysed by digeranylgeranylglycerophospholipid reductase: HLASA_0743.
  2,3-Bis-(O-geranylgeranyl)-sn-glycerol 1-phosphate <=> 2,3-Bis-(O-phytanyl)-sn-glycerol 1-phosphate. 2,3-Bis-(O-phytanyl)-sn-glycerol 1-phosphate + 8 NADP+ <=> 2,3-Bis-(O-geranylgeranyl)-sn-glycerol 1-phosphate + 8 NADPH + 8 H+ (R10326, EC 1.3.1.101). Catalysed by digeranylgeranylglycerophospholipid reductase: HLASA_0743.
  2,3-Bis-(O-geranylgeranyl)-sn-glycerol 1-phosphate <=> 2,3-Bis-(O-phytanyl)-sn-glycerol 1-phosphate. 2,3-Bis-(O-phytanyl)-sn-glycerol 1-phosphate + Acceptor <=> 2,3-Bis-(O-geranylgeranyl)-sn-glycerol 1-phosphate + Reduced acceptor (R10331, EC 1.3.7.11). Catalysed by digeranylgeranylglycerophospholipid reductase: HLASA_0743.
  Glycerone phosphate <=> sn-Glycerol 1-phosphate. sn-Glycerol 1-phosphate + NADP+ <=> Glycerone phosphate + NADPH + H+ (R05680, EC 1.1.1.261). Catalysed by glycerol-1-phosphate dehydrogenase [NAD(P)+]: egsA.
  Pyruvate <=> Phosphoenolpyruvate. ATP + Pyruvate + H2O <=> AMP + Phosphoenolpyruvate + Orthophosphate (R00199, EC 2.7.9.2). Catalysed by pyruvate, water dikinase: ppsA (HLASA_0639).
  Pyruvate <=> Phosphoenolpyruvate. ATP + Pyruvate <=> ADP + Phosphoenolpyruvate (R00200, EC 2.7.1.40). Catalysed by pyruvate kinase: pykF (HLASA_0635).
  Pyruvate <=> Acetyl-CoA. Pyruvate + CoA + NAD+ <=> Acetyl-CoA + CO2 + NADH + H+ (R00209, EC 1.2.1.104). Catalysed by dihydrolipoyl dehydrogenase: lpdA2.
  Pyruvate <=> Acetyl-CoA. 2 Reduced ferredoxin + Acetyl-CoA + CO2 + 2 H+ <=> 2 Oxidized ferredoxin + Pyruvate + CoA (R01196, EC 1.2.7.1, 1.2.7.11). Catalysed by pyruvate ferredoxin oxidoreductase alpha subunit: porA1 (HLASA_0490), korA (HLASA_1456); pyruvate ferredoxin oxidoreductase beta subunit: porB1 (HLASA_0489), korB (HLASA_1457); pyruvate ferredoxin oxidoreductase delta subunit: porD (HLASA_0491); pyruvate ferredoxin oxidoreductase gamma subunit: porG (HLASA_0492); 2-oxoglutarate/2-oxoacid ferredoxin oxidoreductase subunit alpha: porA2 (HLASA_0745); 2-oxoglutarate/2-oxoacid ferredoxin oxidoreductase subunit beta: porB2 (HLASA_0744).
  4-Coumarate <=> 4-Hydroxystyrene. 4-Coumarate <=> 4-Hydroxystyrene + CO2 (R02952, EC 4.1.1.102). Catalysed by flavin prenyltransferase: ubiX.
  Sinapyl alcohol <=> Syringyl lignin (R03919, EC 1.11.1.21). Catalysed by catalase-peroxidase: katG1 (HLASA_0191).
  L-Tyrosine <=> 3-(4-Hydroxyphenyl)pyruvate. L-Tyrosine + 2-Oxoglutarate <=> 3-(4-Hydroxyphenyl)pyruvate + L-Glutamate (R00734, EC 2.6.1.1, 2.6.1.9). Catalysed by aspartate aminotransferase: aspC3, aspC4; histidinol-phosphate aminotransferase: hisC.
  L-Tyrosine <=> Tyramine. L-Tyrosine <=> Tyramine + CO2 (R00736, EC 4.1.1.25). Catalysed by tyrosine decarboxylase / aspartate 1-decarboxylase: gadD.
  Coniferyl alcohol <=> Guaiacyl lignin (R02596, EC 1.11.1.21). Catalysed by catalase-peroxidase: katG1.
  4-Coumaryl alcohol <=> p-Hydroxyphenyl lignin (R04007, EC 1.11.1.21). Catalysed by catalase-peroxidase: katG1.
  2-Oxoglutarate <=> Succinyl-CoA. 2 Reduced ferredoxin + Succinyl-CoA + CO2 + 2 H+ <=> 2 Oxidized ferredoxin + 2-Oxoglutarate + CoA (R01197, EC 1.2.7.11, 1.2.7.3). Catalysed by 2-oxoglutarate/2-oxoacid ferredoxin oxidoreductase subunit alpha: porA2; 2-oxoglutarate/2-oxoacid ferredoxin oxidoreductase subunit beta: porB2.
  2-Oxoglutarate <=> Succinyl-CoA. 2-Oxoglutarate + CoA + NAD+ <=> Succinyl-CoA + CO2 + NADH + H+ (R08549, EC 1.2.1.105). Catalysed by dihydrolipoyl dehydrogenase: lpdA2.
  L-Glutamate <=> L-Glutamyl 5-phosphate. ATP + L-Glutamate <=> ADP + L-Glutamyl 5-phosphate (R00239, EC 2.7.2.11). Catalysed by glutamate 5-kinase: proB (HLASA_1371).
  Uroporphyrinogen I <=> Coproporphyrinogen I. Uroporphyrinogen I <=> Coproporphyrinogen I + 4 CO2 (R04972, EC 4.1.1.37). Catalysed by uroporphyrinogen decarboxylase: hemE.
  Coproporphyrinogen III <=> Coproporphyrin III. Coproporphyrinogen III + 3 Oxygen <=> Coproporphyrin III + 3 Hydrogen peroxide (R04178, EC 1.3.3.15). Catalysed by protoporphyrinogen/coproporphyrinogen III oxidase: hemY.
  3-Phospho-D-glycerate <=> 3-Phospho-D-glyceroyl phosphate. ATP + 3-Phospho-D-glycerate <=> ADP + 3-Phospho-D-glyceroyl phosphate (R01512, EC 2.7.2.3). Catalysed by phosphoglycerate kinase: pgk (HLASA_1617).
  3-Phospho-D-glycerate <=> 3-Phosphonooxypyruvate. 3-Phospho-D-glycerate + NAD+ <=> 3-Phosphonooxypyruvate + NADH + H+ (R01513, EC 1.1.1.95). Catalysed by D-3-phosphoglycerate dehydrogenase / 2-oxoglutarate reductase: serA2 (HLASA_2184).
  L-Serine <=> Pyruvate. L-Serine <=> Pyruvate + Ammonia (R00220, EC 4.3.1.19). Catalysed by threonine dehydratase: ilvA (HLASA_0234).
  L-Serine <=> O-Phospho-L-serine. O-Phospho-L-serine + H2O <=> L-Serine + Orthophosphate (R00582, EC 3.1.3.3). Catalysed by phosphoserine phosphatase: pspH2 (HLASA_2185).
  2-(2'-Methylthio)ethylmalic acid <=> 3-(2'-Methylthio)ethylmalic acid (R08620, EC 4.2.1.170). Catalysed by 3-isopropylmalate/(R)-2-methylmalate dehydratase large subunit: leuC1, leuC2.
  2-Oxo-5-methylthiopentanoic acid <=> Homomethionine. 2-Oxo-5-methylthiopentanoic acid + L-Amino acid <=> Homomethionine + 2-Oxo acid (R08622, EC 2.6.1.-). Catalysed by branched-chain amino acid aminotransferase: ilvE, pabC.
  L-Homocysteine <=> L-Methionine. 5-Methyltetrahydropteroyltri-L-glutamate + L-Homocysteine <=> Tetrahydropteroyltri-L-glutamate + L-Methionine (R04405, EC 2.1.1.14). Catalysed by 5-methyltetrahydropteroyltriglutamate--homocysteine methyltransferase: metE1 (HLASA_1652), metE2 (HLASA_1653).
  D-Glycerate <=> 2-Phospho-D-glycerate. D-Glycerate + ATP <=> 2-Phospho-D-glycerate + ADP (R08572, EC 2.7.1.165). Catalysed by glycerate 2-kinase: gckA (HLASA_0659).
  2-Phospho-D-glycerate <=> Phosphoenolpyruvate. 2-Phospho-D-glycerate <=> Phosphoenolpyruvate + H2O (R00658, EC 4.2.1.11). Catalysed by enolase 1/2/3: eno (HLASA_1442).
  2-Phospho-D-glycerate <=> 3-Phospho-D-glycerate (R01518, EC 5.4.2.12). Catalysed by 2,3-bisphosphoglycerate-independent phosphoglycerate mutase: gpmI (HLASA_1912).
  Ammonia <=> Carbamoyl phosphate. ATP + Ammonia + HCO3- <=> ADP + Carbamoyl phosphate + H2O (R00150, EC 2.7.2.2). Catalysed by carbamate kinase: arcC (HLASA_0792).
  Ammonia <=> L-Glutamine. L-Glutamine + H2O <=> L-Glutamate + Ammonia (R00256, EC 3.5.1.2, 6.3.5.5). Catalysed by carbamoyl-phosphate synthase large subunit: carB; carbamoyl-phosphate synthase small subunit: carA; phosphoribosylformylglycinamidine synthase subunit PurQ / glutaminase: purQ (HLASA_1941).
  L-Proline <=> (S)-1-Pyrroline-5-carboxylate. L-Proline + NAD+ <=> (S)-1-Pyrroline-5-carboxylate + NADH + H+ (R01248, EC 1.5.1.2). Catalysed by pyrroline-5-carboxylate reductase: proC (HLASA_1370).
  L-Proline <=> (S)-1-Pyrroline-5-carboxylate. L-Proline + NADP+ <=> (S)-1-Pyrroline-5-carboxylate + NADPH + H+ (R01251, EC 1.5.1.2). Catalysed by pyrroline-5-carboxylate reductase: proC.
  L-Proline <=> (S)-1-Pyrroline-5-carboxylate. L-Proline + Quinone <=> (S)-1-Pyrroline-5-carboxylate + Hydroquinone (R01253, EC 1.5.5.2). Catalysed by proline dehydrogenase: putA (HLASA_1800).
  Phosphatidylserine <=> Phosphatidylethanolamine. Phosphatidylserine <=> Phosphatidylethanolamine + CO2 (R02055, EC 4.1.1.65). Catalysed by phosphatidylserine decarboxylase: psd (HLASA_2108).
  ADP <=> ATP. ATP + NDP <=> ADP + Nucleoside triphosphate (R00331, EC 2.7.4.6). Catalysed by nucleoside-diphosphate kinase: ndk (HLASA_1427).
  L-Glutamate 5-semialdehyde <=> L-Glutamyl 5-phosphate. L-Glutamate 5-semialdehyde + Orthophosphate + NADP+ <=> L-Glutamyl 5-phosphate + NADPH + H+ (R03313, EC 1.2.1.41). Catalysed by glutamate-5-semialdehyde dehydrogenase: proA (HLASA_1372).
  sn-Glycerol 3-phosphate <=> Glycerone phosphate. sn-Glycerol 3-phosphate + FAD <=> Glycerone phosphate + FADH2 (R00848, EC 1.1.5.3). Catalysed by glycerol-3-phosphate dehydrogenase: glpA (HLASA_1501); glycerol-3-phosphate dehydrogenase subunit B: glpB (HLASA_1502); glycerol-3-phosphate dehydrogenase subunit C: glpC (HLASA_1503).
  D-Fructose 1,6-bisphosphate <=> Glycerone phosphate + D-Glyceraldehyde 3-phosphate (R01068, EC 4.1.2.13). Catalysed by fructose-bisphosphate aldolase, class I: fba2 (HLASA_1209); fructose-bisphosphate aldolase / 2-amino-3,7-dideoxy-D-threo-hept-6-ulosonate synthase: fba1 (HLASA_0619).
  D-Glyceraldehyde 3-phosphate <=> Glycerone phosphate (R01015, EC 5.3.1.1). Catalysed by triosephosphate isomerase (TIM): tpiA (HLASA_1539).
  D-Glyceraldehyde 3-phosphate <=> 3-Phospho-D-glyceroyl phosphate. D-Glyceraldehyde 3-phosphate + Orthophosphate + NAD+ <=> 3-Phospho-D-glyceroyl phosphate + NADH + H+ (R01061, EC 1.2.1.59). Catalysed by glyceraldehyde-3-phosphate dehydrogenase (NAD(P)+) (phosphorylating): gapB (HLASA_0349).
  D-Glyceraldehyde 3-phosphate <=> 3-Phospho-D-glyceroyl phosphate. D-Glyceraldehyde 3-phosphate + Orthophosphate + NADP+ <=> 3-Phospho-D-glyceroyl phosphate + NADPH + H+ (R01063, EC 1.2.1.59). Catalysed by glyceraldehyde-3-phosphate dehydrogenase (NAD(P)+) (phosphorylating): gapB.
  D-Ribose 5-phosphate <=> 5-Phospho-alpha-D-ribose 1-diphosphate. ATP + D-Ribose 5-phosphate <=> AMP + 5-Phospho-alpha-D-ribose 1-diphosphate (R01049, EC 2.7.6.1). Catalysed by ribose-phosphate pyrophosphokinase: prsA (HLASA_0142).
  D-Ribose 5-phosphate <=> D-Ribulose 5-phosphate (R01056, EC 5.3.1.6). Catalysed by ribose 5-phosphate isomerase A: rpiA (HLASA_2110).
  D-Fructose 6-phosphate <=> D-Fructose 1,6-bisphosphate. D-Fructose 1,6-bisphosphate + H2O <=> D-Fructose 6-phosphate + Orthophosphate (R00762, EC 3.1.3.11). Catalysed by fructose-1,6-bisphosphatase I: fbp (HLASA_1208).
  L-Aspartate 4-semialdehyde + 6-Deoxy-5-ketofructose 1-phosphate <=> 2-Amino-3,7-dideoxy-D-threo-hept-6-ulosonic acid. L-Aspartate 4-semialdehyde + 6-Deoxy-5-ketofructose 1-phosphate <=> 2-Amino-3,7-dideoxy-D-threo-hept-6-ulosonic acid + Hydroxypyruvaldehyde phosphate (R08568, EC 2.2.1.10). Catalysed by fructose-bisphosphate aldolase / 2-amino-3,7-dideoxy-D-threo-hept-6-ulosonate synthase: fba1.
  2-Amino-3,7-dideoxy-D-threo-hept-6-ulosonic acid <=> 3-Dehydroquinate. 2-Amino-3,7-dideoxy-D-threo-hept-6-ulosonic acid + H2O + NAD+ <=> 3-Dehydroquinate + Ammonia + NADH + H+ (R08569, EC 1.4.1.24). Catalysed by 3-dehydroquinate synthase II: aroB (HLASA_0621).
  2-Oxoadipate <=> Glutaryl-CoA. 2-Oxoadipate + CoA + NAD+ <=> Glutaryl-CoA + CO2 + NADH + H+ (R01933, EC 1.2.1.-). Catalysed by dihydrolipoyl dehydrogenase: lpdA2.
  Indole <=> L-Tryptophan. L-Serine + Indole <=> L-Tryptophan + H2O (R00674, EC 4.2.1.20). Catalysed by tryptophan synthase alpha chain: trpA; tryptophan synthase beta chain: trpB1, trpB2.
  L-Arginine <=> Agmatine. L-Arginine <=> Agmatine + CO2 (R00566, EC 4.1.1.19). Catalysed by arginine decarboxylase: HLASA_0171.
  Agmatine <=> Putrescine. Agmatine + H2O <=> Putrescine + Urea (R01157, EC 3.5.3.11). Catalysed by agmatinase: speB (HLASA_1827).
  Propanoyl-CoA <=> (S)-Methylmalonyl-CoA. ATP + Propanoyl-CoA + HCO3- <=> ADP + Orthophosphate + (S)-Methylmalonyl-CoA (R01859, EC 6.4.1.3). Catalysed by acetyl-CoA/propionyl-CoA/long-chain acyl-CoA carboxylase, biotin carboxylase, biotin carboxyl carrier protein: accC; acetyl-CoA/propionyl-CoA carboxylase carboxyl transferase subunit: accD.
  Prephenate <=> 3-(4-Hydroxyphenyl)pyruvate. Prephenate + NAD+ <=> 3-(4-Hydroxyphenyl)pyruvate + CO2 + NADH + H+ (R01728, EC 1.3.1.12). Catalysed by prephenate dehydrogenase: tyrA (HLASA_1629).
  Isocitrate <=> Oxalosuccinate. Isocitrate + NADP+ <=> Oxalosuccinate + NADPH + H+ (R01899, EC 1.1.1.42). Catalysed by isocitrate dehydrogenase: icd (HLASA_1907).
  Oxalosuccinate <=> 2-Oxoglutarate. Oxalosuccinate <=> 2-Oxoglutarate + CO2 (R00268, EC 1.1.1.42). Catalysed by isocitrate dehydrogenase: icd.
  (S)-Malate <=> Fumarate. (S)-Malate <=> Fumarate + H2O (R01082, EC 4.2.1.2). Catalysed by fumarate hydratase, class II: fumC (HLASA_1077).
  D-Glucose 1-phosphate <=> alpha-D-Glucose 6-phosphate (R00959, EC 5.4.2.2). Catalysed by phosphomannomutase / phosphoglucomutase: pmu1.
  alpha-D-Glucose 6-phosphate <=> beta-D-Glucose 6-phosphate (R02739, EC 5.3.1.9). Catalysed by glucose-6-phosphate isomerase: pgi (HLASA_0179).
  6-Phospho-D-gluconate <=> D-Ribulose 5-phosphate. 6-Phospho-D-gluconate + NADP+ <=> D-Ribulose 5-phosphate + CO2 + NADPH + H+ (R01528, EC 1.1.1.44). Catalysed by 6-phosphogluconate dehydrogenase: gndA (HLASA_0275).
  6-Phospho-D-gluconate <=> D-Ribulose 5-phosphate. 6-Phospho-D-gluconate + NAD+ <=> D-Ribulose 5-phosphate + CO2 + NADH + H+ (R10221, EC 1.1.1.343). Catalysed by 6-phosphogluconate dehydrogenase: gndA.
  beta-D-Glucose 6-phosphate <=> D-Glucono-1,5-lactone 6-phosphate. beta-D-Glucose 6-phosphate + NAD+ <=> D-Glucono-1,5-lactone 6-phosphate + NADH + H+ (R10907, EC 1.1.1.388). Catalysed by NAD+ dependent glucose-6-phosphate dehydrogenase: HLASA_0476.
  alpha-D-Glucose 6-phosphate <=> beta-D-Fructose 6-phosphate (R02740, EC 5.3.1.9). Catalysed by glucose-6-phosphate isomerase: pgi.
  alpha-D-Glucose 6-phosphate <=> D-Fructose 6-phosphate (R13199, EC 5.3.1.9). Catalysed by glucose-6-phosphate isomerase: pgi.
  D-Glucose 1-phosphate <=> D-Glucose 6-phosphate (R08639, EC 5.4.2.2). Catalysed by phosphomannomutase / phosphoglucomutase: pmu1.
  D-Glucose 6-phosphate <=> D-Fructose 6-phosphate (R00771, EC 5.3.1.9). Catalysed by glucose-6-phosphate isomerase: pgi.
  1D-myo-Inositol 3-phosphate <=> myo-Inositol. 1D-myo-Inositol 3-phosphate + H2O <=> myo-Inositol + Orthophosphate (R01187, EC 3.1.3.25). Catalysed by myo-inositol-1(or 4)-monophosphatase: suhB (HLASA_1373).
  L-Homoserine <=> O-Succinyl-L-homoserine. Succinyl-CoA + L-Homoserine <=> CoA + O-Succinyl-L-homoserine (R01777, EC 2.3.1.46). Catalysed by homoserine O-acetyltransferase/O-succinyltransferase: metA (HLASA_2186).
  Succinate <=> Succinyl-CoA. ATP + Succinate + CoA <=> ADP + Orthophosphate + Succinyl-CoA (R00405, EC 6.2.1.5). Catalysed by succinyl-CoA synthetase alpha subunit: sucD (HLASA_1687); succinyl-CoA synthetase beta subunit: sucC (HLASA_1686).
  Succinate <=> Fumarate. Quinone + Succinate <=> Hydroquinone + Fumarate (R02164, EC 1.3.5.1). Catalysed by succinate dehydrogenase flavoprotein subunit: sdhA (HLASA_1566); succinate dehydrogenase iron-sulfur subunit: sdhB (HLASA_1565); succinate dehydrogenase cytochrome b subunit: sdhC (HLASA_1563); succinate dehydrogenase membrane anchor subunit: sdhD (HLASA_1564).
  Succinate <=> Succinyl-CoA. Succinyl-CoA + Acetate <=> Acetyl-CoA + Succinate (R10343, EC 2.8.3.18). Catalysed by succinyl-CoA:acetate CoA-transferase: HLASA_2120.
  L-Threonine <=> Glycine. L-Threonine <=> Glycine + Acetaldehyde (R00751, EC 4.1.2.48). Catalysed by threonine aldolase: HLASA_2161.
  L-Threonine <=> 2-Oxobutanoate. L-Threonine <=> 2-Oxobutanoate + Ammonia (R00996, EC 4.3.1.19). Catalysed by threonine dehydratase: ilvA.
  Fe-coproporphyrin III <=> Coproporphyrin III. Fe-coproporphyrin III + 2 H+ <=> Coproporphyrin III + Fe2+ (R11329, EC 4.99.1.9). Catalysed by protoporphyrin/coproporphyrin ferrochelatase: hemH.
  AMP <=> ADP. ATP + AMP <=> 2 ADP (R00127, EC 2.7.4.3). Catalysed by adenylate kinase: adk (HLASA_1746); adenylate kinase: HLASA_1536.
  IMP <=> 1-(5'-Phosphoribosyl)-5-formamido-4-imidazolecarboxamide. IMP + H2O <=> 1-(5'-Phosphoribosyl)-5-formamido-4-imidazolecarboxamide (R01127, EC 3.5.4.10). Catalysed by IMP cyclohydrolase: purO (HLASA_0010).
  IMP <=> Xanthosine 5'-phosphate. IMP + NAD+ + H2O <=> Xanthosine 5'-phosphate + NADH + H+ (R01130, EC 1.1.1.205). Catalysed by IMP dehydrogenase: guaB (HLASA_1554).
  Xanthosine 5'-phosphate <=> Xanthosine. Xanthosine 5'-phosphate + H2O <=> Xanthosine + Orthophosphate (R02719, EC 3.1.3.5). Catalysed by 5'/3'-nucleotidase: surE2 (HLASA_1631).
  N-Acetylornithine <=> L-Ornithine. N-Acetylornithine + H2O <=> Acetate + L-Ornithine (R00669, EC 3.5.1.16). Catalysed by acetylornithine deacetylase: argE1 (HLASA_0386).
  Ethanol <=> Acetaldehyde. Ethanol + NAD+ <=> Acetaldehyde + NADH + H+ (R00754, EC 1.1.1.1). Catalysed by alcohol dehydrogenase, propanol-preferring: HLASA_1709.
  5-Phosphoribosylamine <=> 5-Phospho-alpha-D-ribose 1-diphosphate. 5-Phosphoribosylamine + Diphosphate + L-Glutamate <=> L-Glutamine + 5-Phospho-alpha-D-ribose 1-diphosphate + H2O (R01072, EC 2.4.2.14). Catalysed by amidophosphoribosyltransferase: HLASA_1406.
  L-Leucine <=> 4-Methyl-2-oxopentanoate. L-Leucine + 2-Oxoglutarate <=> 4-Methyl-2-oxopentanoate + L-Glutamate (R01090, EC 2.6.1.42). Catalysed by branched-chain amino acid aminotransferase: ilvE, pabC.
  (S)-3-Hydroxybutanoyl-CoA <=> Crotonoyl-CoA. (S)-3-Hydroxybutanoyl-CoA <=> Crotonoyl-CoA + H2O (R03026, EC 4.2.1.150). Catalysed by short-chain-enoyl-CoA hydratase: hbd2 (HLASA_0726).
  5-Phosphoribosylamine <=> 5'-Phosphoribosylglycinamide. ATP + 5-Phosphoribosylamine + Glycine <=> ADP + Orthophosphate + 5'-Phosphoribosylglycinamide (R04144, EC 6.3.4.13). Catalysed by phosphoribosylamine---glycine ligase: purD (HLASA_1569).
  5'-Phosphoribosylglycinamide <=> 5'-Phosphoribosyl-N-formylglycinamide. 10-Formyltetrahydrofolate + 5'-Phosphoribosylglycinamide <=> Tetrahydrofolate + 5'-Phosphoribosyl-N-formylglycinamide (R04325, EC 2.1.2.2). Catalysed by phosphoribosylglycinamide/phosphoribosylaminoimidazolecarboxamide formyltransferase: purT (HLASA_0708).
  5'-Phosphoribosyl-N-formylglycinamide <=> 2-(Formamido)-N1-(5'-phosphoribosyl)acetamidine. ATP + 5'-Phosphoribosyl-N-formylglycinamide + L-Glutamine + H2O <=> ADP + Orthophosphate + 2-(Formamido)-N1-(5'-phosphoribosyl)acetamidine + L-Glutamate (R04463, EC 6.3.5.3). Catalysed by phosphoribosylformylglycinamidine synthase subunit PurS: purS (HLASA_1940); phosphoribosylformylglycinamidine synthase subunit PurQ / glutaminase: purQ; phosphoribosylformylglycinamidine synthase subunit PurL: HLASA_1306.
  2-(Formamido)-N1-(5'-phosphoribosyl)acetamidine <=> Aminoimidazole ribotide. ATP + 2-(Formamido)-N1-(5'-phosphoribosyl)acetamidine <=> ADP + Orthophosphate + Aminoimidazole ribotide (R04208, EC 6.3.3.1). Catalysed by phosphoribosylformylglycinamidine cyclo-ligase: purM (HLASA_1498).
  Aminoimidazole ribotide <=> 5-Carboxyamino-1-(5-phospho-D-ribosyl)imidazole. ATP + Aminoimidazole ribotide + HCO3- <=> ADP + Orthophosphate + 5-Carboxyamino-1-(5-phospho-D-ribosyl)imidazole (R07404, EC 6.3.4.18). Catalysed by 5-(carboxyamino)imidazole ribonucleotide synthase: HLASA_1225.
  5-Carboxyamino-1-(5-phospho-D-ribosyl)imidazole <=> 1-(5-Phospho-D-ribosyl)-5-amino-4-imidazolecarboxylate (R07405, EC 5.4.99.18). Catalysed by 5-(carboxyamino)imidazole ribonucleotide mutase: HLASA_1224.
  1-(5-Phospho-D-ribosyl)-5-amino-4-imidazolecarboxylate <=> 1-(5'-Phosphoribosyl)-5-amino-4-(N-succinocarboxamide)-imidazole. ATP + 1-(5-Phospho-D-ribosyl)-5-amino-4-imidazolecarboxylate + L-Aspartate <=> ADP + Orthophosphate + 1-(5'-Phosphoribosyl)-5-amino-4-(N-succinocarboxamide)-imidazole (R04591, EC 6.3.2.6). Catalysed by phosphoribosylaminoimidazole-succinocarboxamide synthase: purC (HLASA_1939).
  1-(5'-Phosphoribosyl)-5-amino-4-(N-succinocarboxamide)-imidazole <=> 1-(5'-Phosphoribosyl)-5-amino-4-imidazolecarboxamide. 1-(5'-Phosphoribosyl)-5-amino-4-(N-succinocarboxamide)-imidazole <=> Fumarate + 1-(5'-Phosphoribosyl)-5-amino-4-imidazolecarboxamide (R04559, EC 4.3.2.2). Catalysed by adenylosuccinate lyase: purB (HLASA_0709).
  1-(5'-Phosphoribosyl)-5-amino-4-imidazolecarboxamide <=> 1-(5'-Phosphoribosyl)-5-formamido-4-imidazolecarboxamide. 10-Formyltetrahydrofolate + 1-(5'-Phosphoribosyl)-5-amino-4-imidazolecarboxamide <=> Tetrahydrofolate + 1-(5'-Phosphoribosyl)-5-formamido-4-imidazolecarboxamide (R04560, EC 2.1.2.3). Catalysed by phosphoribosylglycinamide/phosphoribosylaminoimidazolecarboxamide formyltransferase: purT.
  Very-long-chain acyl-CoA <=> Very-long-chain alpha-carboxyacyl-CoA. ATP + Very-long-chain acyl-CoA + HCO3- <=> ADP + Orthophosphate + Very-long-chain alpha-carboxyacyl-CoA (R13256, EC 6.4.1.-). Catalysed by acetyl-CoA/propionyl-CoA/long-chain acyl-CoA carboxylase, biotin carboxylase, biotin carboxyl carrier protein: accC.
  UDP-glucose <=> D-Glucose 1-phosphate. UTP + D-Glucose 1-phosphate <=> Diphosphate + UDP-glucose (R00289, EC 2.7.7.9). Catalysed by UTP--glucose-1-phosphate uridylyltransferase: galU (HLASA_0931).
  Prephytoene diphosphate <=> all-trans-Phytoene + Diphosphate (R07270, EC 2.5.1.32). Catalysed by 15-cis-phytoene synthase: crtB.
  Enzyme N6-(dihydrolipoyl)lysine + NAD+ <=> Enzyme N6-(lipoyl)lysine + NADH + H+ (R07618, EC 1.8.1.4). Catalysed by dihydrolipoyl dehydrogenase: lpdA2.

Other genes on the map:
  argB (HLASA_2173): acetylglutamate kinase [K05828; EC 2.7.2.17, 2.7.2.19]
  argC (HLASA_2172): N-acetyl-gamma-glutamyl-phosphate reductase [K05829; EC 1.2.1.103, 1.2.1.106]
  argD (HLASA_2174): acetylornithine aminotransferase [K05830; EC 2.6.1.118, 2.6.1.124]

This pathway is Biosynthesis of secondary metabolites - Halanaeroarchaeum sulfurireducens M27-SA2.
KEGG pathway hsf01110

Modules complete in this genome:
  Valine/isoleucine biosynthesis, pyruvate => valine / 2-oxobutanoate => isoleucine (M00019)
  Cysteine biosynthesis, serine => cysteine (M00021)
  Tryptophan biosynthesis, chorismate => tryptophan (M00023)
  C10-C20 isoprenoid biosynthesis, bacteria (M00364)
  C10-C20 isoprenoid biosynthesis, archaea (M00365)
  Glyoxylate cycle (M00012)
  Threonine biosynthesis, aspartate => homoserine => threonine (M00018)
  Leucine biosynthesis, 2-oxoisovalerate => 2-oxoisocaproate (M00432)
  C5 isoprenoid biosynthesis, mevalonate pathway, archaea (M00849)
  Bacterioruberin biosynthesis, archaea, lycopene => bacterioruberin (M01041)
